The Consensus Genome-Scale Metabolic Model of Yeast (hongzhonglu/digital_cell_course): genome-scale metabolic model of Saccharomyces cerevisiae S288C
File BY4741_Stressed_1784042160_C50_BY22.xml in the GitHub repository hongzhonglu/digital_cell_course.

The model has 2846 reactions, 2390 metabolites and 822 genes. Metabolites by compartment: cytoplasm 765, extracellular 276, mitochondrion 270, endoplasmic reticulum membrane 228, lipid particle 140, mitochondrial membrane 115, endoplasmic reticulum 106, cell envelope 96, vacuolar membrane 86, nucleus 79, Golgi membrane 70, peroxisome 60, Golgi 56, vacuole 43.

Subsystems (reactions, genes):
- Exchange reaction: 273, 0
- Transport [c, e]: 207, 90
- SLIME reaction: 188, 0
- Glycerolipid metabolism: 184, 26
- Glycerophospholipid metabolism: 152, 25
- Transport [c, m]: 107, 26
- Inositol phosphate metabolism: 91, 11
- Sphingoglycolipid metabolism: 90, 4
- Sphingolipid metabolism: 82, 11
- Transport [erm, lp]: 78, 0
- Transport [c, erm]: 72, 3
- Purine metabolism: 68, 44
- Transport [ce, erm]: 52, 1
- Pyrimidine metabolism: 50, 29
- Transport [c, n]: 49, 0
- Transport [c, v]: 45, 14
- Transport [er, g]: 41, 1
- Transport [erm, vm]: 40, 0
- Steroid biosynthesis: 37, 16
- Transport [c, lp]: 34, 0
- Transport [erm, gm]: 32, 1
- Transport [c, ce]: 30, 5
- Transport [erm, mm]: 30, 0
- Terpenoid backbone biosynthesis: 29, 11
- Biosynthesis of unsaturated fatty acids: 29, 7
- Arginine and proline metabolism: 28, 15
- Transport [c, p]: 28, 1
- tRNA metabolism: 27, 27
- Glycine, serine and threonine metabolism: 27, 22
- Transport [c, er]: 27, 3
- Glycolysis / gluconeogenesis: 26, 42
- Valine, leucine and isoleucine metabolism: 21, 11
- Phenylalanine, tyrosine and tryptophan biosynthesis: 21, 14
- Fatty acid ester pathway: 21, 22
- Cysteine and methionine metabolism: 19, 22
- Nicotinate and nicotinamide metabolism: 19, 19
- Fatty acid biosynthesis: 19, 11
- Pyruvate metabolism: 17, 22
- Tryptophan metabolism: 17, 13
- Alanine, aspartate and glutamate metabolism: 16, 18
- Riboflavin metabolism: 15, 14
- Pentose phosphate pathway: 15, 20
- Transport [c, mm]: 15, 1
- Sulfur metabolism: 14, 12
- Transport [c, g]: 14, 2
- Complex alcohol metabolism: 13, 13
- Porphyrin and chlorophyll metabolism: 13, 16
- Citrate cycle (TCA cycle): 13, 23
- Transport [c, vm]: 13, 0
- Oxidative phosphorylation: 12, 55
- Alternate carbon metabolism: 12, 6
- Dipeptidases: 12, 3
- Histidine metabolism: 11, 8
- Starch and sucrose metabolism: 10, 23
- Folate biosynthesis: 10, 9
- Tyrosine metabolism: 10, 7
- N-glycan biosynthesis: 10, 18
- Lysine metabolism: 9, 13
- Pantothenate and coa biosynthesis: 9, 10
- Vitamin b6 metabolism: 9, 4
- Arginine biosynthesis: 9, 8
- Glutathione metabolism: 9, 17
- Growth: 9, 0
- Fructose and mannose metabolism: 8, 9
- Glyoxylate and dicarboxylate metabolism: 8, 4
- Thiamine metabolism: 8, 5
- Transport [erm, n]: 8, 0
- Transport [vm, gm]: 8, 0
- Transport [vm, ce]: 8, 0
- One carbon pool by folate: 7, 4
- Butanoate metabolism: 6, 5
- Phenylalanine metabolism: 6, 10
- Pentose and glucuronate interconversions: 6, 2
- Amino sugar and nucleotide sugar metabolism: 6, 9
- Arachidonic acid metabolism: 6, 1
- Transport [c, gm]: 6, 0
- Methylglyoxal metabolism: 6, 6
- Ubiquinone and other terpenoid-quinone biosynthesis: 5, 2
- C5-branched dibasic acid metabolism: 5, 4
- Galactose metabolism: 5, 2
- Transport [erm, er]: 5, 1
- Transport [p, m]: 5, 0
- Biotin metabolism: 4, 3
- Fatty acid degradation: 4, 2
- Beta-alanine metabolism: 4, 3
- Nitrogen metabolism: 4, 1
- Transport [m, mm]: 4, 2
- Cellular response to anaerobic conditions: 3, 2
- Glycosylphosphatidylinositol (gpi)-anchor biosynthesis: 3, 4
- Superoxide metabolism: 2, 2
- Ascorbate and aldarate metabolism: 2, 1
- Taurine and hypotaurine metabolism: 2, 0
- Propanoate metabolism: 1, 0
- Transport [m, v]: 1, 2
- Insect hormone biosynthesis: 1, 1

Biomass reaction biomass pseudoreaction: 55.3 ATP + 55.3 H2O + lipid + protein + carbohydrate + RNA + DNA + cofactor + ion => 55.3 ADP + biomass + 55.3 H+ + 55.3 phosphate